Cardiolipin Biosynthesis CL(a-13:0/i-13:0/a-17:0/i-13:0)[rac] (SMP0433586)

Organism: Mus musculus
Category: Metabolite Pathway / Metabolic

Description
Cardiolipin (CL) is an important component of the inner mitochondrial membrane where it constitutes about 20% of the total lipid composition. It is essential for the optimal function of numerous enzymes that are involved in mitochondrial energy metabolism (Wikipedia). Cardiolipin biosynthesis occurs mainly in the mitochondria, but there also exists an alternative synthesis route for CDP-diacylglycerol that takes place in the endoplasmic reticulum. This second route may supplement this pathway. All membrane-localized enzymes are coloured dark green in the image. First, dihydroxyacetone phosphate (or glycerone phosphate) from glycolysis is used by the cytosolic enzyme glycerol-3-phosphate dehydrogenase [NAD(+)] to synthesize sn-glycerol 3-phosphate. Second, the mitochondrial outer membrane enzyme glycerol-3-phosphate acyltransferase esterifies an acyl-group to the sn-1 position of sn-glycerol 3-phosphate to form 1-acyl-sn-glycerol 3-phosphate (lysophosphatidic acid or LPA). Third, the enzyme 1-acyl-sn-glycerol-3-phosphate acyltransferase converts LPA into phosphatidic acid (PA or 1,2-diacyl-sn-glycerol 3-phosphate) by esterifying an acyl-group to the sn-2 position of the glycerol backbone. PA is then transferred to the inner mitochondrial membrane to continue cardiolipin synthesis. Fourth, magnesium-dependent phosphatidate cytidylyltransferase catalyzes the conversion of PA into CDP-diacylglycerol. Fifth, CDP-diacylglycerol--glycerol-3-phosphate 3-phosphatidyltransferase synthesizes phosphatidylglycerophosphate (PGP). Sixth, phosphatidylglycerophosphatase and protein-tyrosine phosphatase dephosphorylates PGP to form phosphatidylglycerol (PG). Last, cardiolipin synthase catalyzes the synthesis of cardiolipin by transferring a phosphatidyl group from a second CDP-diacylglycerol to PG. It requires a divalent metal cation cofactor.

Reactions among these elements
1. Dihydroxyacetone phosphate + NADH => Glycerol 3-phosphate + NAD; catalysed by Glycerol-3-phosphate dehydrogenase [NAD(+)], cytoplasmic (Gpd1)
2. Anteisotridecanoyl-CoA + Glycerol 3-phosphate => Coenzyme A + LysoPA(a-13:0/0:0); catalysed by Glycerol-3-phosphate acyltransferase
3. LysoPA(a-13:0/0:0) + Isotridecanoyl-CoA => PA(a-13:0/i-13:0) + Coenzyme A; catalysed by 1-Acyl-sn-glycerol-3-phosphate acyltransferase epsilon
4. Cytidine triphosphate + PA(a-13:0/i-13:0) => Pyrophosphate + CDP-DG(a-13:0/i-13:0); catalysed by Phosphatidate cytidylyltransferase 2
5. CDP-DG(a-13:0/i-13:0) + Glycerol 3-phosphate => PGP(a-13:0/i-13:0) + Cytidine monophosphate; catalysed by CDP-diacylglycerol--glycerol-3-phosphate 3-phosphatidyltransferase, mitochondrial

Proteins
Glycerol-3-phosphate dehydrogenase [NAD(+)], cytoplasmic (Gpd1, P13707); Glycerol-3-phosphate dehydrogenase [NAD(+)], cytoplasmic (Gpd1, Q5DTS5); 1-Acyl-sn-glycerol-3-phosphate acyltransferase epsilon (Agpat5, Q9D1E8); 1-acyl-sn-glycerol-3-phosphate acyltransferase epsilon (Agpat5, Q8CGN6); Phosphatidate cytidylyltransferase 2 (Cds2, Q99L43); Phosphatidate cytidylyltransferase 2 (Cds2, Q6NSU1); CDP-diacylglycerol--glycerol-3-phosphate 3-phosphatidyltransferase, mitochondrial (Pgs1, Q8BHF7); CDP-diacylglycerol--glycerol-3-phosphate 3-phosphatidyltransferase, mitochondrial (Pgs1, Q8R4R7); Phosphatidylglycerophosphatase and protein-tyrosine phosphatase 1 (Ptpmt1, Q66GT5); Phosphatidylglycerophosphatase and protein-tyrosine phosphatase 1 (Ptpmt1, Q9D622); Glycerol-3-phosphate acyltransferase; Cardiolipin synthase

Genes in the diagram
Gpam, Crls1

Metabolites
Anteisotridecanoyl-CoA; CDP-DG(a-13:0/i-13:0); CDP-DG(a-17:0/i-13:0); Coenzyme A; Cytidine monophosphate; Cytidine triphosphate; Dihydroxyacetone phosphate; Glycerol 3-phosphate; Hydrogen Ion; Isotridecanoyl-CoA; LysoPA(a-13:0/0:0); NAD; NADH; PA(a-13:0/i-13:0); PG(16:0/16:0); PGP(a-13:0/i-13:0); Phosphate; Pyrophosphate; Water

References
PMID 3027100, PMID 3755721, PMID 3015943, PMID 1721057, PMID 16682971, PMID 16141072